One subsystem of workspaceWorkingMsiModel25Aug (franciscozorrilla/Chalmers-iGEM2018), a genome-scale metabolic model of an organism or community that the file does not name: 92 reactions and 25 genes.

reaction | equation | compartment | EC | gene rule | PMID
acetyl-CoA C-acyltransferase (octanoyl-CoA) | 3-oxodecanoyl-CoA + coenzyme A → acetyl-CoA + octanoyl-CoA | system | 2.3.1.16 | KQC43355.1 | -
acetyl-CoA C-acetyltransferase | 2 acetyl-CoA → acetoacetyl-CoA + coenzyme A | system | 2.3.1.9 | KQC40596.1 | -
acetyl-CoA C-acyltransferase (acetyl-CoA) | acetoacetyl-CoA + coenzyme A → 2 acetyl-CoA | system | 2.3.1.16 | KQC43355.1 | -
acetyl-Coa carboxylase | acetyl-CoA + ATP + bicarbonate → ADP + H+ + malonyl-CoA + phosphate | system | 6.3.4.14, 6.4.1.2 | (KQC45092.1 and KQC41338.1) or KQC41338.1 or KQC41957.1 | -
malonyl-CoA-ACP transacylase | malonyl-CoA + ACP1 ⇌ carboxyacetyl-ACP + coenzyme A | system | 2.3.1.39 | KQC42800.1 and KQC40945.1 | -
B-ketoacyl-ACP synthase (acetoacetyl-ACP) | acetyl-ACP + carboxyacetyl-ACP + H+ → carbon dioxide + ACP1 + acetoacetyl-ACP | system | 2.3.1.41 | KQC44375.1 and KQC42800.1 | -
3-oxoacyl-ACP reductase (3-hydroxybutanoyl-ACP) | H+ + NADPH + acetoacetyl-ACP → NADP(+) + 3-hydroxybutanoyl-ACP | system | 1.1.1.100 | KQC42680.1 | -
B-ketoacyl-ACP synthase (3-oxo-hexanoyl-ACP) | carboxyacetyl-ACP + H+ + butanoyl-ACP → carbon dioxide + ACP1 + 3-oxo-hexanoyl-ACP | system | 2.3.1.41 | KQC44375.1 and KQC42800.1 | -
3-oxoacyl-ACP reductase (3-hydroxyhexanoyl-ACP) | H+ + NADPH + 3-oxo-hexanoyl-ACP → NADP(+) + 3-hydroxyhexanoyl-ACP | system | 1.1.1.100 | KQC42680.1 | -
B-ketoacyl-ACP synthase (3-oxo-octanoyl-ACP) | carboxyacetyl-ACP + H+ + hexanoyl-ACP → carbon dioxide + ACP1 + 3-oxo-octanoyl-ACP | system | 2.3.1.41 | KQC44375.1 and KQC42800.1 | -
3-oxoacyl-ACP reductase (3-hydroxyoctanoyl-ACP) | H+ + NADPH + 3-oxo-octanoyl-ACP → NADP(+) + 3-hydroxyoctanoyl-ACP | system | 1.1.1.100 | KQC42680.1 | -
fatty-acyl-CoA synthase (n-C16:0CoA) | acetyl-CoA + 21 H+ + 7 malonyl-CoA + 14 NADPH → 7 carbon dioxide + 7 coenzyme A + 7 H2O + 14 NADP(+) + palmitoyl-CoA | system | 2.3.1.86 | KQC42790.1 and KQC40410.1 | -
acyl-CoA oxidase (hexadecanoyl-CoA) | oxygen + palmitoyl-CoA → hexadec-2-enoyl-CoA + hydrogen peroxide | system | 1.3.3.6 | KQC44054.1 | -
fatty-acid--CoA ligase (hexadecanoate) | ATP + coenzyme A + palmitate ⇌ AMP + diphosphate + palmitoyl-CoA | system | 6.2.1.3 | KQC40859.1 or KQC41996.1 or KQC43218.1 or KQC44326.1 | -
elongase II (3-oxooctadecanoyl-CoA) | H+ + malonyl-CoA + palmitoyl-CoA → 3-oxooctadecanoyl-CoA + carbon dioxide + coenzyme A | system | 2.3.1.199 | KQC42449.1 or KQC43145.1 or KQC45241.1 | -
acetyl-CoA C-acyltransferase (palmitoyl-CoA) | 3-oxooctadecanoyl-CoA + coenzyme A → acetyl-CoA + palmitoyl-CoA | system | 2.3.1.16 | KQC43355.1 | -
fatty-acyl-CoA synthase (n-C18:0CoA) | acetyl-CoA + 24 H+ + 8 malonyl-CoA + 16 NADPH → 8 carbon dioxide + 8 coenzyme A + 8 H2O + 16 NADP(+) + stearoyl-CoA | system | 2.3.1.86 | KQC42790.1 and KQC40410.1 | -
acyl-CoA oxidase (octadecanoyl-CoA) | oxygen + stearoyl-CoA → hydrogen peroxide + trans-octadec-2-enoyl-CoA | system | 1.3.3.6 | KQC44054.1 | -
B-hydroxyacyl-CoA dehydratase (trans-octadec-2-enoyl-CoA) | 3-hydroxyoctadecanoyl-CoA ⇌ H2O + trans-octadec-2-enoyl-CoA | system | 4.2.1.134 | KQC43059.1 | -
trans-2-enoyl-CoA reductase (n-C18:0CoA) | H+ + NADPH + trans-octadec-2-enoyl-CoA → NADP(+) + stearoyl-CoA | system | 1.3.1.93 | KQC44979.1 | -
elongase II or III (3-oxoicosanoyl-CoA) | H+ + malonyl-CoA + stearoyl-CoA → carbon dioxide + coenzyme A + 3-oxoicosanoyl-CoA | system | 2.3.1.199 | KQC42449.1 or KQC43145.1 or KQC45241.1 | -
B-ketoacyl-CoA reductase (3-hydroxyicosanoyl-CoA) | H+ + NADPH + 3-oxoicosanoyl-CoA → NADP(+) + 3-hydroxyicosanoyl-CoA | system | 1.1.1.330 | KQC45565.1 | -
B-hydroxyacyl-CoA dehydratase (trans-icos-2-enoyl-CoA) | 3-hydroxyicosanoyl-CoA ⇌ H2O + trans-icos-2-enoyl-CoA | system | 4.2.1.134 | KQC43059.1 | -
trans-2-enoyl-CoA reductase (n-C20:0CoA) | H+ + NADPH + trans-icos-2-enoyl-CoA → NADP(+) + icosanoyl-CoA | system | 1.3.1.93 | KQC44979.1 | -
elongase II or III (3-oxodocosanoyl-CoA) | H+ + malonyl-CoA + icosanoyl-CoA → carbon dioxide + coenzyme A + 3-oxodocosanoyl-CoA | system | 2.3.1.199 | KQC42449.1 or KQC43145.1 or KQC45241.1 | -
B-ketoacyl-CoA reductase (3-hydroxydocosanoyl-CoA) | H+ + NADPH + 3-oxodocosanoyl-CoA → NADP(+) + 3-hydroxydocosanoyl-CoA | system | 1.1.1.330 | KQC45565.1 | -
B-hydroxyacyl-CoA dehydratase (trans-docos-2-enoyl-CoA) | 3-hydroxydocosanoyl-CoA ⇌ H2O + trans-docos-2-enoyl-CoA | system | 4.2.1.134 | KQC43059.1 | -
trans-2-enoyl-CoA reductase (n-C22:0CoA) | H+ + NADPH + trans-docos-2-enoyl-CoA → NADP(+) + docosanoyl-CoA | system | 1.3.1.93 | KQC44979.1 | -
elongase II or III (3-oxotetracosanoyl-CoA) | H+ + malonyl-CoA + docosanoyl-CoA → carbon dioxide + coenzyme A + 3-oxotetracosanoyl-CoA | system | 2.3.1.199 | KQC42449.1 or KQC43145.1 or KQC45241.1 | -
B-ketoacyl-CoA reductase (3-hydroxytetracosanoyl-CoA) | H+ + NADPH + 3-oxotetracosanoyl-CoA → NADP(+) + 3-hydroxytetracosanoyl-CoA | system | 1.1.1.330 | KQC45565.1 | -
B-hydroxyacyl-CoA dehydratase (trans-tetracos-2-enoyl-CoA) | 3-hydroxytetracosanoyl-CoA ⇌ H2O + trans-tetracos-2-enoyl-CoA | system | 4.2.1.134 | KQC43059.1 | -
trans-2-enoyl-CoA reductase (n-C24:0CoA) | H+ + NADPH + trans-tetracos-2-enoyl-CoA → NADP(+) + tetracosanoyl-CoA | system | 1.3.1.93 | KQC44979.1 | -
elongase III (3-oxohexacosanoyl-CoA) | H+ + malonyl-CoA + tetracosanoyl-CoA → 3-oxohexacosanoyl-CoA + carbon dioxide + coenzyme A | system | 2.3.1.199 | KQC42449.1 or KQC43145.1 or KQC45241.1 | -
acetyl-CoA C-acyltransferase (tetracosanoyl-CoA) | 3-oxohexacosanoyl-CoA + coenzyme A → acetyl-CoA + tetracosanoyl-CoA | system | 2.3.1.16 | KQC43355.1 | -
fatty-acid--CoA ligase (lignoceric acid), cell envelope | ATP + coenzyme A + lignoceric acid ⇌ AMP + diphosphate + tetracosanoyl-CoA | system | 6.2.1.3 | KQC40859.1 or KQC41996.1 or KQC43218.1 or KQC45457.1 | -
acyl-CoA oxidase (tetracosanoyl-CoA) | oxygen + tetracosanoyl-CoA → hydrogen peroxide + trans-tetracos-2-enoyl-CoA | system | 1.3.3.6 | KQC44054.1 | -
B-ketoacyl-CoA reductase ((S)-3-hydroxyhexacosanoyl-CoA) | 3-oxohexacosanoyl-CoA + H+ + NADPH → (S)-3-hydroxyhexacosanoyl-CoA + NADP(+) | system | 1.1.1.330 | KQC45565.1 | -
B-hydroxyacyl-CoA dehydratase (trans-hexacos-2-enoyl-CoA) | (S)-3-hydroxyhexacosanoyl-CoA ⇌ H2O + trans-hexacos-2-enoyl-CoA | system | 4.2.1.134 | KQC43059.1 | -
trans-2-enoyl-CoA reductase (n-C26:0CoA) | H+ + NADPH + trans-hexacos-2-enoyl-CoA → hexacosanoyl-CoA + NADP(+) | system | 1.3.1.93 | KQC44979.1 | -
acyl-CoA oxidase (hexacosanoyl-CoA) | hexacosanoyl-CoA + oxygen → hydrogen peroxide + trans-hexacos-2-enoyl-CoA | system | 1.3.3.6 | KQC44054.1 | -
fatty-acid--CoA ligase (cerotic acid), cell envelope | ATP + cerotic acid + coenzyme A ⇌ AMP + diphosphate + hexacosanoyl-CoA | system | 6.2.1.3 | KQC40859.1 or KQC41996.1 or KQC43218.1 or KQC45457.1 | -
acetyl-CoA C-acyltransferase (docosanoyl-CoA) | coenzyme A + 3-oxotetracosanoyl-CoA → acetyl-CoA + docosanoyl-CoA | system | 2.3.1.16 | KQC43355.1 | -
fatty-acid--CoA ligase (behenate), cell envelope | ATP + coenzyme A + behenate ⇌ AMP + diphosphate + docosanoyl-CoA | system | 6.2.1.3 | KQC40859.1 or KQC41996.1 or KQC43218.1 or KQC45457.1 | -
acyl-CoA oxidase (docosanoyl-CoA) | oxygen + docosanoyl-CoA → hydrogen peroxide + trans-docos-2-enoyl-CoA | system | 1.3.3.6 | KQC44054.1 | -
acetyl-CoA C-acyltransferase (icosanoyl-CoA) | coenzyme A + 3-oxodocosanoyl-CoA → acetyl-CoA + icosanoyl-CoA | system | 2.3.1.16 | KQC43355.1 | -
fatty-acid--CoA ligase (arachidate), cell envelope | ATP + coenzyme A + arachidate ⇌ AMP + diphosphate + icosanoyl-CoA | system | 6.2.1.3 | KQC40859.1 or KQC41996.1 or KQC43218.1 | -
acyl-CoA oxidase (icosanoyl-CoA) | oxygen + icosanoyl-CoA → hydrogen peroxide + trans-icos-2-enoyl-CoA | system | 1.3.3.6 | KQC44054.1 | -
acetyl-CoA C-acyltransferase (stearoyl-CoA) | coenzyme A + 3-oxoicosanoyl-CoA → acetyl-CoA + stearoyl-CoA | system | 2.3.1.16 | KQC43355.1 | -
stearoyl-CoA desaturase (n-C18:0CoA -> n-C18:1CoA), ER membrane | H+ + NADH + oxygen + stearoyl-CoA → 2 H2O + NAD + oleoyl-CoA | system | 1.14.19.1 | KQC43926.1 | -
fatty-acid--CoA ligase (octadecenoate), ER membrane | ATP + coenzyme A + oleate ⇌ AMP + diphosphate + oleoyl-CoA | system | 6.2.1.3 | KQC40859.1 or KQC41996.1 or KQC43218.1 or KQC44326.1 | -
acyl-CoA oxidase (oleoyl-CoA) | oleoyl-CoA + oxygen → hydrogen peroxide + trans-2,cis-9-octadecadienoyl-CoA | system | 1.3.3.6 | KQC44054.1 | -
fatty-acid--CoA ligase (octadecanoate), ER membrane | ATP + coenzyme A + stearate ⇌ AMP + diphosphate + stearoyl-CoA | system | 6.2.1.3 | KQC40859.1 or KQC41996.1 or KQC43218.1 or KQC44326.1 | -
palmitoyl-CoA desaturase (n-C16:0CoA -> n-C16:1CoA), ER membrane | H+ + NADH + oxygen + palmitoyl-CoA → 2 H2O + NAD + palmitoleoyl-CoA(4-) | system | 1.14.19.1 | KQC43926.1 | -
fatty-acid--CoA ligase (hexadecenoate), ER membrane | ATP + coenzyme A + palmitoleate ⇌ AMP + diphosphate + palmitoleoyl-CoA(4-) | system | 6.2.1.3 | KQC40859.1 or KQC41996.1 or KQC43218.1 or KQC44326.1 | -
acyl-CoA oxidase (palmitoleoyl-CoA) | oxygen + palmitoleoyl-CoA(4-) → hydrogen peroxide + trans-2,cis-9-hexadecadienoyl-CoA | system | 1.3.3.6 | KQC44054.1 | -
B-ketoacyl-CoA reductase (3-hydroxyoctadecanoyl-CoA) | 3-oxooctadecanoyl-CoA + H+ + NADPH → 3-hydroxyoctadecanoyl-CoA + NADP(+) | system | 1.1.1.330 | KQC45565.1 | -
elongase I (3-oxotetradecanoyl-CoA) | H+ + lauroyl-CoA + malonyl-CoA → 3-oxotetradecanoyl-CoA + carbon dioxide + coenzyme A | system | 2.3.1.199 | KQC42449.1 or KQC43145.1 or KQC45241.1 | -
acetyl-CoA C-acyltransferase (lauroyl-CoA) | 3-oxotetradecanoyl-CoA + coenzyme A → acetyl-CoA + lauroyl-CoA | system | 2.3.1.16 | KQC43355.1 | -
acyl-CoA oxidase (dodecanoyl-CoA) | lauroyl-CoA + oxygen → hydrogen peroxide + trans-dodec-2-enoyl-CoA | system | 1.3.3.6 | KQC44054.1 | -
fatty-acid--CoA ligase (dodecanoate) | ATP + coenzyme A + laurate ⇌ AMP + diphosphate + lauroyl-CoA | system | 6.2.1.3 | KQC40859.1 or KQC41996.1 or KQC43218.1 or KQC44326.1 | -
B-ketoacyl-CoA reductase ((S)-3-hydroxytetradecanoyl-CoA) | 3-oxotetradecanoyl-CoA + H+ + NADPH → (S)-3-hydroxytetradecanoyl-CoA + NADP(+) | system | 1.1.1.330 | KQC45565.1 | -
B-hydroxyacyl-CoA dehydratase (trans-tetradec-2-enoyl-CoA) | (S)-3-hydroxytetradecanoyl-CoA ⇌ H2O + trans-tetradec-2-enoyl-CoA | system | 4.2.1.134 | KQC43059.1 | -
trans-2-enoyl-CoA reductase (n-C14:0CoA) | H+ + NADPH + trans-tetradec-2-enoyl-CoA → myristoyl-CoA + NADP(+) | system | 1.3.1.93 | KQC44979.1 | -
acyl-CoA oxidase (tetradecanoyl-CoA) | myristoyl-CoA + oxygen → hydrogen peroxide + trans-tetradec-2-enoyl-CoA | system | 1.3.3.6 | KQC44054.1 | -
fatty-acid--CoA ligase (tetradecanoate) | ATP + coenzyme A + myristate ⇌ AMP + diphosphate + myristoyl-CoA | system | 6.2.1.3 | KQC40859.1 or KQC41996.1 or KQC43218.1 or KQC44326.1 | -
elongase I (3-oxopalmitoyl-CoA) | H+ + malonyl-CoA + myristoyl-CoA → 3-oxopalmitoyl-CoA + carbon dioxide + coenzyme A | system | 2.3.1.199 | KQC42449.1 or KQC43145.1 or KQC45241.1 | -
acetyl-CoA C-acyltransferase (myristoyl-CoA) | 3-oxopalmitoyl-CoA + coenzyme A → acetyl-CoA + myristoyl-CoA | system | 2.3.1.16 | KQC43355.1 | -
B-ketoacyl-CoA reductase ((S)-3-hydroxypalmitoyl-CoA) | 3-oxopalmitoyl-CoA + H+ + NADPH → (S)-3-hydroxypalmitoyl-CoA + NADP(+) | system | 1.1.1.330 | KQC45565.1 | -
B-hydroxyacyl-CoA dehydratase (trans-hexadec-2-enoyl-CoA) | (S)-3-hydroxypalmitoyl-CoA ⇌ H2O + trans-hexadec-2-enoyl-CoA | system | 4.2.1.134 | KQC43059.1 | -
trans-2-enoyl-CoA reductase (n-C16:0CoA) | H+ + NADPH + trans-hexadec-2-enoyl-CoA → NADP(+) + palmitoyl-CoA | system | 1.3.1.93 | KQC44979.1 | -
fatty-acid--CoA ligase (octanoate) | ATP + coenzyme A + octanoate ⇌ AMP + diphosphate + octanoyl-CoA | system | 6.2.1.3 | KQC44326.1 | -
acyl-CoA oxidase (octanoyl-CoA) | octanoyl-CoA + oxygen → hydrogen peroxide + trans-oct-2-enoyl-CoA | system | 1.3.3.6 | KQC44054.1 | -
acetyl-CoA C-acyltransferase (decanoyl-CoA) | 3-oxolauroyl-CoA + coenzyme A → acetyl-CoA + decanoyl-CoA | system | 2.3.1.16 | KQC43355.1 | -
acyl-CoA oxidase (decanoyl-CoA) | decanoyl-CoA + oxygen → hydrogen peroxide + trans-dec-2-enoyl-CoA | system | 1.3.3.6 | KQC44054.1 | -
fatty-acid--CoA ligase (decanoate) | ATP + coenzyme A + decanoate ⇌ AMP + decanoyl-CoA + diphosphate | system | 6.2.1.3 | KQC44326.1 | -
enoyl-ACP reductase (butanoyl-ACP) | H+ + NADPH + trans-but-2-enoyl-ACP → NADP(+) + butanoyl-ACP | system | 1.3.1.104 | KQC45444.1 | -
enoyl-ACP reductase (hexanoyl-ACP) | H+ + NADPH + trans-hex-2-enoyl-ACP → NADP(+) + hexanoyl-ACP | system | 1.3.1.104 | KQC45444.1 | -
enoyl-ACP reductase (octanoyl-ACP) | H+ + NADPH + trans-oct-2-enoyl-ACP → NADP(+) + octanoyl-ACP | system | 1.3.1.104 | KQC45444.1 | -
acetyl-CoA C-acyltransferase (butanoyl-CoA) | coenzyme A + 3-oxohexanoyl-CoA → acetyl-CoA + butanoyl-CoA | system | 2.3.1.16 | KQC43355.1 | -
acyl-CoA oxidase (butanoyl-CoA) | oxygen + butanoyl-CoA → hydrogen peroxide + but-2-enoyl-CoA | system | 1.3.3.6 | KQC44054.1 | -
acetyl-CoA C-acyltransferase (hexanoyl-CoA) | coenzyme A + 3-oxooctanoyl-CoA → acetyl-CoA + hexanoyl-CoA | system | 2.3.1.16 | KQC43355.1 | -
acyl-CoA oxidase (hexanoyl-CoA) | oxygen + hexanoyl-CoA → hydrogen peroxide + trans-hex-2-enoyl-CoA | system | 1.3.3.6 | KQC44054.1 | -
acetyl-CoA C-acyltransferase (cis-tetradec-7-enoyl-CoA) | coenzyme A + 3-oxo-cis-hexadec-9-enoyl-CoA → acetyl-CoA + cis-tetradec-7-enoyl-CoA | system | 2.3.1.16 | KQC43355.1 | -
acyl-CoA oxidase (cis-tetradec-7-enoyl-CoA) | oxygen + cis-tetradec-7-enoyl-CoA → hydrogen peroxide + trans-2,cis-7-tetradecadienoyl-CoA | system | 1.3.3.6 | KQC44054.1 | -
acetyl-CoA C-acyltransferase (cis-dodec-5-enoyl-CoA) | coenzyme A + 3-oxo-cis-tetradec-7-enoyl-CoA → acetyl-CoA + cis-dodec-5-enoyl-CoA | system | 2.3.1.16 | KQC43355.1 | -
acyl-CoA oxidase (cis-dodec-5-enoyl-CoA) | oxygen + cis-dodec-5-enoyl-CoA → hydrogen peroxide + trans-2,cis-5-dodecadienoyl-CoA | system | 1.3.3.6 | KQC44054.1 | -
acetyl-CoA C-acyltransferase (cis-dec-3-enoyl-CoA) | coenzyme A + 3-oxo-cis-dodec-5-enoyl-CoA → acetyl-CoA + cis-dec-3-enoyl-CoA | system | 2.3.1.16 | KQC43355.1 | -
acetyl-CoA C-acyltransferase (cis-hexadec-7-enoyl-CoA) | coenzyme A + 3-oxo-cis-octadec-9-enoyl-CoA → acetyl-CoA + cis-hexadec-7-enoyl-CoA | system | 2.3.1.16 | KQC43355.1 | -
acyl-CoA oxidase (cis-hexadec-7-enoyl-CoA) | oxygen + cis-hexadec-7-enoyl-CoA → hydrogen peroxide + trans-2,cis-7-hexadecadienoyl-CoA | system | 1.3.3.6 | KQC44054.1 | -
acetyl-CoA C-acyltransferase (cis-tetradec-5-enoyl-CoA) | coenzyme A + 3-oxo-cis-hexadec-7-enoyl-CoA → acetyl-CoA + cis-tetradec-5-enoyl-CoA | system | 2.3.1.16 | KQC43355.1 | -
acyl-CoA oxidase (cis-tetradec-5-enoyl-CoA) | oxygen + cis-tetradec-5-enoyl-CoA → hydrogen peroxide + trans-2,cis-5-tetradecadienoyl-CoA | system | 1.3.3.6 | KQC44054.1 | -
acetyl-CoA C-acyltransferase (cis-dodec-3-enoyl-CoA) | coenzyme A + 3-oxo-cis-tetradec-5-enoyl-CoA → acetyl-CoA + cis-dodec-3-enoyl-CoA | system | 2.3.1.16 | KQC43355.1 | -

Genes: KQC43355.1, KQC40596.1, KQC45092.1, KQC41338.1, KQC41957.1, KQC44054.1, KQC44326.1, KQC40859.1, KQC41996.1, KQC43218.1, KQC42800.1, KQC40945.1, KQC42790.1, KQC40410.1, KQC44375.1, KQC42680.1, KQC45444.1, KQC42449.1, KQC43145.1, KQC45241.1, KQC45565.1, KQC43059.1, KQC44979.1, KQC43926.1, KQC45457.1

Subsystem: Fatty acid metabolism